Alternate Carbon source in an organism or community that the file does not name
Subsystem of P3_E10 (Mvgnu/glyclact), a genome-scale metabolic model of an organism or community that the file does not name. It holds 3 reactions.
The model file names no subsystems; reactions are grouped by the subsystem or pathway that their identifiers have in BiGG, VMH, KEGG or MetaCyc, so a group may be only a fragment of its pathway.

1. D Galactosamine transport via PEPPyr  periplasm
   D Galactosamine C6H13NO5 [periplasm] + Phosphoenolpyruvate [cytosol] → D Galactosamine 6 phosphate C6H14NO8P [cytosol] + Pyruvate [cytosol]
   MetaNetX MNXR99932

2. N Acetyl D Galactosamine 6 phosphate isomerase, EC 5.3.1.-
   D Galactosamine 6 phosphate C6H14NO8P + H2O → Ammonium + D-Tagatose 6-phosphate  (cytosol)
   Rhea 47680, 47681; KEGG R08365; MetaNetX MNXR99931

3. Raffinose hydrolase, EC 3.2.1.26
   H2O + Raffinose → D-Fructose + Melibiose  (periplasm)
   MetaNetX MNXR143330